Path2Models BMID000000141871: Pentose and glucuronate interconversions
Organism: Xenorhabdus bovienii (strain SS-2004)
3 reactions and 9 genes.
The model assigns no subsystems; reactions are grouped by the KEGG pathway of their KEGG reaction, so a group may be only a fragment of its pathway. Arrows are two-way because the pipeline did not curate directions.

1. D-Ribulose-5-phosphate 3-epimerase (MNXR4653_i), EC 5.1.3.1
   D-xylulose 5-phosphate(2-) <=> D-ribulose 5-phosphate(2-)  (intracellular)
   Genes: XBJ1_0054 or MetaCyc_GHLH_55_MONOMER

2. UTP:alpha-D-glucose-1-phosphate uridylyltransferase (MNXR37123_i), EC 2.7.7.9
   H(+) + diphosphate(3-) + UDP-D-glucose(2-) <=> H(+) + UTP (3-) + alpha-D-glucose 1-phosphate(2-)  (intracellular)
   Genes: XBJ1_2435 or MetaCyc_GHLH_2421_MONOMER

3. UDP-glucose:NAD+ 6-oxidoreductase (MNXR24865_i), EC 1.1.1.22
   H2O + UDP-D-glucose(2-) + 2 NAD(+) <=> 3 H(+) + 2 NADH(2-) + UDP-alpha-D-glucuronate(3-)  (intracellular)
   Genes: XBJ1_2434 or XBJ1_4328 or MetaCyc_GHLH_2420_MONOMER or MetaCyc_GHLH_4316_MONOMER or MetaCyc_GHLH_4327_MONOMER

Genes: XBJ1_0054, MetaCyc_GHLH_55_MONOMER, XBJ1_2435, MetaCyc_GHLH_2421_MONOMER, XBJ1_2434, XBJ1_4328, MetaCyc_GHLH_2420_MONOMER, MetaCyc_GHLH_4316_MONOMER, MetaCyc_GHLH_4327_MONOMER